UTP and CTP de novo biosynthesis in an organism or community that the file does not name
Subsystem of akk_GCF_018847015.1 (Zhangjyfree/fast-mic-manuscript), a genome-scale metabolic model of an organism or community that the file does not name. It holds 5 reactions and 2 genes.

1. ATP:UMP phosphotransferase (rxn00119_c0), EC 2.7.4.22, 2.7.4.14
   H+ + ATP + UMP <=> ADP + UDP  (cytosol)
   Genes: NZ_CP072018_1_436

2. ATP:CMP phosphotransferase (rxn00364_c0), EC 2.7.4.22, 2.7.4.14
   H+ + ATP + CMP => ADP + CDP  (cytosol)
   Genes: NZ_CP072018_1_436

3. UTP:ammonia ligase(ADP-forming) (rxn00410_c0), EC 6.3.4.2
   NH3 + ATP + UTP => Phosphate + 2 H+ + ADP + CTP  (cytosol)
   Genes: NZ_CP072018_1_1759

4. UTP:L-glutamine amido-ligase (ADP-forming) (rxn00412_c0), EC 6.3.4.2
   H2O + ATP + L-Glutamine + UTP => Phosphate + 2 H+ + ADP + L-Glutamate + CTP  (cytosol)
   Genes: NZ_CP072018_1_1759

5. ATP:dCMP phosphotransferase (rxn01219_c0), EC 2.7.4.22, 2.7.4.14
   H+ + ATP + dCMP <=> ADP + dCDP  (cytosol)
   Genes: NZ_CP072018_1_436